Salmonella typhimurium LT2 SEED model (ModelSEED/ProjectNotebooks): Alanine biosynthesis
Organism: Salmonella enterica subsp. enterica serovar Typhimurium str. LT2
3 reactions and 4 genes.

1. L-Valine:pyruvate aminotransferase (rxn00904), EC 2.6.1.66
   Pyruvate + L-Valine <-> L-Alanine + 3-Methyl-2-oxobutanoate  (cytosol)
   Genes: peg.3541

2. L-Alanine racemase (rxn00283), EC 5.1.1.1
   L-Alanine <-> D-Alanine  (cytosol)
   Genes: peg.1743 or peg.4085

3. L-Valine:2-oxoglutarate aminotransferase (rxn00903), EC 2.6.1.6
   2-Oxoglutarate + L-Valine <-> L-Glutamate + 3-Methyl-2-oxobutanoate  (cytosol)
   Genes: peg.3768